Path2Models BMID000000142110: Glycerophospholipid metabolism
Organism: Aggregatibacter actinomycetemcomitans D7S-1
19 reactions and 18 genes.
The model assigns no subsystems; reactions are grouped by the KEGG pathway of their KEGG reaction, so a group may be only a fragment of its pathway. Arrows are two-way because the pipeline did not curate directions.

1. CDP-diacylglycerol:L-serine 3-phosphatidyltransferase (MNXR58187_i), EC 2.7.8.8
   H(+) + CMP + 3-sn-phosphatidyl-L-serine <-> a CDP-diacylglycerol + L-serine  (intracellular)
   Genes: D7S_00865

2. CTP:phosphatidate cytidyltransferase (MNXR5890_i), EC 2.7.7.41
   H(+) + diphosphate(3-) + a CDP-diacylglycerol <-> H(+) + a 1,2-diacylglycerol-3-phosphate + CTP(3-)  (intracellular)
   Genes: D7S_00917 or D7S_00929

3. acyl-CoA:1-acyl-sn-glycerol-3-phosphate 2-O-acyltransferase (MNXR7806_i), EC 2.3.1.51
   a 1,2-diacylglycerol-3-phosphate + CoA <-> 1-acyl-sn-glycerol 3-phosphate + acyl-CoA  (intracellular)
   Genes: D7S_01983

4. acyl-CoA:sn-glycerol-3-phosphate 1-O-acyltransferase (MNXR6027_i), EC 2.3.1.15
   CoA + 1-acyl-sn-glycerol 3-phosphate <-> acyl-CoA + sn-glycerol 3-phosphate(2-)  (intracellular)
   Genes: D7S_00854 or D7S_01183 or D7S_01911

5. sn-Glycero-3-phosphoethanolamine glycerophosphohydrolase (MNXR2803_i), EC 3.1.4.2, 3.1.4.46
   H2O + sn-glycero-3-phosphoethanolamine zwitterion <-> H(+) + ethanolamine + sn-glycerol 3-phosphate(2-)  (intracellular)
   Genes: D7S_00846

6. L-1-phosphatidylethanolamine:L-serine phosphatidyltransferase (MNXR57369_i), EC 2.7.8.29
   ethanolamine + 3-sn-phosphatidyl-L-serine <-> sn-glycero-3-phosphoethanolamine zwitterion + L-serine  (intracellular)
   Genes: D7S_01175

7. Phsophatidyl-L-serine carboxy-lyase (MNXR56304_i), EC 4.1.1.65
   H(+) + 3-sn-phosphatidyl-L-serine <-> CO(2) + sn-glycero-3-phosphoethanolamine zwitterion  (intracellular)
   Genes: D7S_01175

8. 2-Acyl-sn-glycero-3-phosphoethanolamine O-acyltransferase (MNXR59726_i), EC 2.3.1.40
   2-acyl-sn-glycero-3-phosphoethanolamine + acyl-[acyl-carrier protein] <-> sn-glycero-3-phosphoethanolamine zwitterion + holo-[acyl-carrier protein]  (intracellular)
   Genes: D7S_00070

9. sn-Glycerol-3-phosphate:NAD+ 2-oxidoreductase (MNXR2438_i), EC 1.1.1.261, 1.1.1.8, 1.1.1.94
   H(+) + NADH(2-) + glycerone phosphate <-> sn-glycerol 3-phosphate(2-) + NAD(+)  (intracellular)
   Genes: D7S_01223

10. sn-Glycerol-3-phosphate:NADP+ 2-oxidoreductase (MNXR2439_i), EC 1.1.1.261, 1.1.1.94
   H(+) + NADPH + glycerone phosphate <-> NADP(+) + sn-glycerol 3-phosphate(2-)  (intracellular)
   Genes: D7S_01223

11. sn-Glycerol-3-phosphate:(acceptor) 2-oxidoreductase (MNXR55514_i), EC 1.1.5.3, 1.1.99.5
   H(+) + sn-glycerol 3-phosphate(2-) + FAD <-> H(+) + FADH2 + glycerone phosphate  (intracellular)
   Genes: D7S_00455

12. Phosphatidylglycerophosphate phosphohydrolase (MNXR56093_i), EC 3.1.3.27
   H2O + 3-(3-sn-phosphatidyl)-sn-glycerol 1-phosphate <-> sn-glycerol 3-phosphate(2-) + phosphate  (intracellular)
   Genes: D7S_02206 or D7S_02388

13. sn-Glycero-3-phosphocholine glycerophosphohydrolase (MNXR2802_i), EC 3.1.4.2, 3.1.4.46
   H2O + L-alpha-glycerophosphocholine <-> H(+) + sn-glycerol 3-phosphate(2-) + choline  (intracellular)
   Genes: D7S_00846

14. CDP-diacylglycerol:sn-glycerol-3-phosphate 3-phosphatidyltransferase (MNXR1099_i), EC 2.7.8.5
   H(+) + CMP + 3-(3-sn-phosphatidyl)-sn-glycerol 1-phosphate <-> a CDP-diacylglycerol + sn-glycerol 3-phosphate(2-)  (intracellular)
   Genes: D7S_00919 or D7S_02072

15. CDP-diacylglycerol:phosphatidylglycerol 3-phosphatidyltransferase (MNXR59314_i), EC 2.7.8.-, 2.7.8.5
   H(+) + CMP + a cardiolipin <-> a CDP-diacylglycerol + sn-glycerol 3-phosphate(2-)  (intracellular)
   Genes: D7S_02355

16. R07390 (MNXR56282_i), EC 2.7.8.-
   alditol + a cardiolipin <-> 2 sn-glycerol 3-phosphate(2-)  (intracellular)
   Genes: D7S_02355

17. ATP:1,2-diacylglycerol 3-phosphotransferase (MNXR1417_i), EC 2.7.1.107
   H(+) + a 1,2-diacylglycerol-3-phosphate + ADP <-> ATP + 1,2-diacyl-sn-glycerol  (intracellular)
   Genes: D7S_01066

18. 1,2-diacyl-sn-glycerol 3-phosphate phosphohydrolase (MNXR4097_i), EC 3.1.3.4, 3.1.3.81
   1,2-diacyl-sn-glycerol + phosphate <-> a 1,2-diacylglycerol-3-phosphate + H2O  (intracellular)
   Genes: D7S_01066

19. CTP:1,2-diacyl-sn-glycerol 3-phosphotransferase (MNXR61271_i), EC 2.7.1.174
   H(+) + a 1,2-diacylglycerol-3-phosphate + CDP <-> 1,2-diacyl-sn-glycerol + CTP(3-)  (intracellular)
   Genes: D7S_01066

Genes: D7S_00865, D7S_01983, D7S_00854, D7S_01183, D7S_01911, D7S_01066, D7S_00846, D7S_01223, D7S_00455, D7S_02206, D7S_02388, D7S_00917, D7S_00929, D7S_01175, D7S_00070, D7S_00919, D7S_02072, D7S_02355